Stanieria-Cyanosphaera (paromita98/RECONSTRUCTION-OF-GENOME-SCALE-METABOLIC-MODEL): glucosinolate biosynthesis from hexahomomethionine
Organism: Stanieria cyanosphaera
7 reactions and 1 gene.

- H2O + L-Cysteine → H+ + Pyruvate + NH3 + H2S in the cytosol. L-Cysteine hydrogen-sulfide-lyase (deaminating; pyruvate-forming) (EC 4.4.1.1, 4.4.1.28), encoded by NC_019748_1_4295754_4296686.
- H2O + L-Cystine ⇌ Pyruvate + NH3 + Thiocysteine in the cytosol. L-Cystine L-Cysteine-lyase (deaminating) (EC 4.4.1.13, 4.4.1.6, 4.4.1.8), no gene assigned.
- H2O + Cystathionine → Pyruvate + NH3 + Homocysteine in the cytosol. Cystathionine L-homocysteine-lyase (deaminating) (EC 4.4.1.13, 4.4.1.6, 4.4.1.8), no gene assigned.
- H2O + Selenocystathionine → Pyruvate + NH3 + Selenohomocysteine in the cytosol. Selenocystathionine L-homocysteine-lyase (deaminating) (EC 4.4.1.13, 4.4.1.6, 4.4.1.8), no gene assigned.
- H2O + H+ + S-Alkyl-L-cysteine → Pyruvate + NH3 + Alkyl thiol in the cytosol. S-Alkyl-L-cysteine alkylthiol-lyase (deaminating) (EC 4.4.1.13, 4.4.1.6, 4.4.1.8), no gene assigned.
- H2O + H+ + S-Aryl-L-cysteine → Pyruvate + NH3 + RSH in the cytosol. RS-CH2-CH(NH3+)COO- thiol-lyase (deaminating) (EC 4.4.1.13, 4.4.1.6, 4.4.1.8), no gene assigned.
- H2O + (2R)-2-azaniumyl-4-{[(2R)-2-azaniumyl-2-carboxylatoethyl]sulfanyl}butanoate → Pyruvate + NH3 + Homocysteine in the cytosol. L-cystathionine L-homocysteine-lyase (deaminating; pyruvate-forming) (EC 4.4.1.13, 4.4.1.6, 4.4.1.8), no gene assigned.